One subsystem of AGORA2 Moraxella catarrhalis O35E, a genome-scale metabolic model of Moraxella catarrhalis O35E, version 2.01: 12 reactions and 11 genes.
Reactions are grouped by the subsystem they have in other AGORA2 strains.

- ATP + 2-deoxy-D-ribose => 2-deoxy-D-ribose 5-phosphate(2-) + ADP + H+ in the cytoplasm. Deoxyribokinase (EC 2.7.1.15), encoded by EA1_RS07200.
- 2-Deoxy-D-ribose 1-phosphate <=> 2-deoxy-D-ribose 5-phosphate(2-) in the cytoplasm. 2-Deoxy-D-Ribose 1-Phosphate 1, 5-Phosphomutase Ec:5.4.2.7, encoded by EA1_RS02010.
- Sedoheptulose 1,7-bisphosphate <=> Dihydroxyacetone phosphate + D-Erythrose 4-phosphate in the cytoplasm. Sedoheptulose 1,7-bisphosphate D-glyceraldehyde-3-phosphate-lyase (EC 4.1.2.13), encoded by EA1_RS04560.
- Glyceraldehyde 3-phosphate + Sedoheptulose 7-phosphate <=> D-Erythrose 4-phosphate + D-Fructose 6-phosphate in the cytoplasm. Transaldolase (EC 2.2.1.2), no gene assigned.
- D-Erythrose 4-phosphate + D-xylulose 5-phosphate(2-) <=> D-Fructose 6-phosphate + Glyceraldehyde 3-phosphate in the cytoplasm. Transketolase (EC 2.2.1.1), encoded by 857571.5.537_42.peg.
- H+ + Thiamine diphosphate + D-xylulose 5-phosphate(2-) <=> alpha,beta-Dihydroxyethyl-ThDP + Glyceraldehyde 3-phosphate in the cytoplasm. D-xylulose-5-phosphate:thiamin diphosphate glycolaldehydetransferase, encoded by WP_003673329.1.
- alpha-D-Ribose 5-phosphate + D-xylulose 5-phosphate(2-) <=> Glyceraldehyde 3-phosphate + Sedoheptulose 7-phosphate in the cytoplasm. Transketolase (EC 2.2.1.1), encoded by 857571.5.537_42.peg.
- alpha-D-Ribose 1-phosphate <=> alpha-D-Ribose 5-phosphate in the cytoplasm. Phosphopentomutase (EC 5.4.2.-, 5.4.2.2, 5.4.2.7), encoded by EA1_RS02010.
- ATP + alpha-D-Ribose 5-phosphate <=> AMP + H+ + 5-Phospho-alpha-D-ribose 1-diphosphate in the cytoplasm. Phosphoribosylpyrophosphate Synthetase (EC 2.7.6.1), encoded by DQN50_RS00855 [WP_003656314.1] or EA1_RS00835.
- alpha-D-Ribose 5-phosphate <=> D-ribulose 5-phosphate(2-) in the cytoplasm. Ribose-5-Phosphate Isomerase (EC 5.3.1.6), encoded by EA1_RS04805 or rpiA [WP_003663743.1].
- D-ribulose 5-phosphate(2-) <=> D-xylulose 5-phosphate(2-) in the cytoplasm. Ribulose 5-Phosphate 3-Epimerase (EC 5.1.3.1), encoded by EA1_RS04780 or rpe [WP_003657929.1].
- ATP + D-ribose => ADP + H+ + alpha-D-Ribose 5-phosphate in the cytoplasm. Ribokinase (EC 2.7.1.15), encoded by EA1_RS07200.

Genes: EA1_RS07200, EA1_RS04560, EA1_RS02010, DQN50_RS00855, EA1_RS00835, EA1_RS04780, rpe, EA1_RS04805, rpiA, WP_003673329.1, 857571.5.537_42.peg

Subsystem: Pentose phosphate pathway